One subsystem of KBase model GCF_000026345.1, a genome-scale metabolic model of Escherichia coli IAI39: 18 reactions and 20 genes.
The model file names no subsystems; reactions are grouped by the subsystem or pathway that their identifiers have in BiGG, VMH, KEGG or MetaCyc, so a group may be only a fragment of its pathway.

reaction | equation | compartment | EC | gene rule | PMID
L-Tyrosine:2-oxoglutarate aminotransferase | 2-Oxoglutarate + L-Tyrosine <=> L-Glutamate + p-hydroxyphenylpyruvate | cytosol | 2.6.1.1, 2.6.1.5, 2.6.1.57 | (ECIAI39_4196 and ECIAI39_2219) or ECIAI39_4474 or ECIAI39_0997 | -
4-Hydroxyphenylpyruvate:oxygen oxidoreductase (hydroxylating,decarboxylating) | O2 + p-hydroxyphenylpyruvate <=> CO2 + Homogentisate | cytosol | 1.13.11.27 | ECIAI39_4673 | -
chorismate pyruvate-lyase (4-hydroxybenzoate-forming) | Chorismate => Pyruvate + 4-Hydroxybenzoate | cytosol | 4.1.3.40 | ECIAI39_4460 | -
solanesyl-diphosphate:4-hydroxybenzoate nonaprenyltransferase | 4-Hydroxybenzoate + Solanesyl diphosphate <=> PPi + H+ + Nonaprenyl-4-hydroxybenzoate | cytosol | 2.5.1.39 | ECIAI39_4461 | -
all-trans-octaprenyl-diphosphate:4-hydroxybenzoate 3-octaprenyltransferase | 4-Hydroxybenzoate + Farnesylfarnesylgeraniol => PPi + H+ + 3-Octaprenyl-4-hydroxybenzoate | cytosol | 2.5.1.-, 2.5.1.39 | ECIAI39_4461 | -
3-octaprenyl-4-hydroxybenzoate carboxy-lyase | H+ + 3-Octaprenyl-4-hydroxybenzoate => CO2 + 2-Octaprenylphenol | cytosol | 4.1.1.- | ECIAI39_3154 or ECIAI39_2927 or ECIAI39_2460 | -
rxn03394 | NADPH + O2 + H+ + 2-Octaprenylphenol => H2O + NADP + 2-Octaprenyl-6-hydroxyphenol | cytosol | 1.14.13.- | ECIAI39_3160 | -
S-adenosyl-L-methionine:3-(all-trans-octaprenyl)benzene-1,2-diol 2-O-methyltransferase | S-Adenosyl-L-methionine + 2-Octaprenyl-6-hydroxyphenol <=> S-Adenosyl-homocysteine + H+ + 2-Octaprenyl-6-methoxyphenol | cytosol | 2.1.1.222 | ECIAI39_2373 | -
3-demethylubiquinone-9 3-o-methyltransferase | S-Adenosyl-L-methionine + 2-Octaprenyl-3-methyl-5-hydroxy-6-methoxy-1,4-benzoquinone <=> S-Adenosyl-homocysteine + H+ + Ubiquinone-8 | cytosol | 2.1.1.64 | ECIAI39_2373 | -
Chorismate hydroxymutase | Chorismate <=> Isochorismate | cytosol | 5.4.4.2, 5.4.99.6 | ECIAI39_2413 or ECIAI39_0570 or ECIAI39_2413 | -
2-succinyl-5-enolpyruvyl-6-hydroxy-3-cyclohexene-1-carboxylate synthase | 2-Oxoglutarate + H+ + Isochorismate => CO2 + 2-Succinyl-5-enolpyruvyl-6-hydroxy-3-cyclohexene-1-carboxylate | cytosol | 2.2.1.9 | ECIAI39_2412 | -
2-succinyl-6-hydroxy-2,4-cyclohexadiene-1-carboxylate synthase | 2-Succinyl-5-enolpyruvyl-6-hydroxy-3-cyclohexene-1-carboxylate => Pyruvate + SHCHC | cytosol | 4.2.99.20 | ECIAI39_2411 | -
(1R,6R)-6-hydroxy-2-succinylcyclohexa-2,4-diene-1-carboxylate hydrolyase (2-succinylbenzoate-forming) | SHCHC => H2O + Succinylbenzoate | cytosol | 4.2.1.113 | ECIAI39_2409 | -
O-Succinylbenzoate:CoA ligase (AMP-forming) | ATP + CoA + Succinylbenzoate => PPi + AMP + H+ + Succinylbenzoyl-CoA | cytosol | 6.2.1.26 | ECIAI39_2408 | -
O-Succinylbenzoyl-CoA 1,4-dihydroxy-2-naphthoate-lyase | Succinylbenzoyl-CoA => CoA + 1-4-Dihydroxy-2-naphthoate | cytosol | 4.1.3.36 | ECIAI39_2410 | -
4-(2-carboxyphenyl)-4-oxobutanoyl-CoA dehydratase (cyclizing) | H+ + Succinylbenzoyl-CoA => H2O + 1,4-Dihydroxy-2-naphthoyl-CoA | cytosol | 4.1.3.36 | ECIAI39_2410 | -
rxn03397_c0 | S-Adenosyl-L-methionine + 2-Octaprenyl-6-methoxy-1,4-benzoquinone => S-Adenosyl-homocysteine + H+ + 2-Octaprenyl-3-methyl-6-methoxy-1,4-benzoquinone | cytosol | 2.1.1.201 | - | -
2-Octaprenyl-3-methyl-6-methoxy-1,4-benzoquinone ,NADPH2:oxygen oxidoreductase | NADPH + O2 + H+ + 2-Octaprenyl-3-methyl-6-methoxy-1,4-benzoquinone => H2O + NADP + 2-Octaprenyl-3-methyl-5-hydroxy-6-methoxy-1,4-benzoquinone | cytosol | 1.14.13.- | ECIAI39_0629 | -

Genes: ECIAI39_2410, ECIAI39_2373, ECIAI39_4461, ECIAI39_2411, ECIAI39_4196, ECIAI39_2219, ECIAI39_4474, ECIAI39_0997, ECIAI39_4460, ECIAI39_0629, ECIAI39_4673, ECIAI39_3154, ECIAI39_2927, ECIAI39_2460, ECIAI39_2412, ECIAI39_3160, ECIAI39_2408, ECIAI39_2413, ECIAI39_0570, ECIAI39_2409

Subsystem: Ubiquinone and other terpenoid-quinone biosynthesis